One subsystem of 749219.3 (emmamglass/PATHGENN), a genome-scale metabolic model of Moraxella catarrhalis RH4: 11 reactions and 13 genes.
The model file names no subsystems; reactions are grouped by the subsystem or pathway that their identifiers have in BiGG, VMH, KEGG or MetaCyc, so a group may be only a fragment of its pathway.
Identifiers like fnu:FN1424 are KEGG genes, often of other species, which seem to stand in for this genome's matching genes.

reaction | equation | compartment | EC | gene rule | PMID
Butanoyl-CoA:oxygen 2-oxidoreductase | FAD + Butyryl-CoA <-> Crotonyl-CoA + FADH2 | cytosol | 1.3.3.6, 1.3.8.1, 1.3.99.- | fnu:FN1424 or bme:BMEII0495 or rpc:RPC_0737 or hdn:Hden_1982 | -
Probable Enoyl-Coa Hydratase/Isomerase | H2O + Crotonyl-CoA <-> (S)-3-Hydroxybutyryl-CoA | cytosol | 4.2.1.-, 4.2.1.17, 4.2.1.55 | dex:HWD60_13890 or mct:MCR_0091 or vcp:H9L18_12190 or anx:ACH33_09500 | -
(S)-3-Hydroxybutanoyl-CoA 3-epimerase | (S)-3-Hydroxybutyryl-CoA <-> (R)-3-Hydroxybutanoyl-CoA | cytosol | 5.1.2.3 | mct:MCR_0091 | -
Long-Chain-3-Hydroxyacyl-Coa Dehydrogenase | NAD + (S)-3-Hydroxybutyryl-CoA <-> NADH + H+ + Acetoacetyl-CoA | cytosol | 1.1.1.211, 1.1.1.35 | mct:MCR_0091 | -
Acetyl-Coa C-Acyltransferase, Putative / 3-Ketoacyl-Coa Thiolase, Putative | 2 Acetyl-CoA <-> CoA + Acetoacetyl-CoA | cytosol | 2.3.1.9 | mct:MCR_0459 | -
primary_alcohol:NAD+ oxidoreductase | 1-Alcohol + NAD <-> RCHO + NADH + H+ | cytosol | 1.1.1.1, 1.1.1.71 | bmu:Bmul_5179 or ptb:DER53_04130 or mct:MCR_0444 | -
Aldehyde:NAD+ oxidoreductase | H2O + NAD + RCHO <-> Fatty acid + NADH + 2 H+ | cytosol | 1.2.1.3, 1.2.1.5 | sld:T261_0279 | -
cis,cis-3,6-Dodecadienoyl-CoA delta3-cis-delta2-trans-isomerase | cis,cis-3,6-Dodecadienoyl-CoA <-> trans,cis-Lauro-2,6-dienoyl-CoA | cytosol | 5.3.3.8 | mct:MCR_0091 | -
Lauroyl-CoA:(acceptor) 2,3-oxidoreductase | FADH2 + (2E)-Dodecenoyl-CoA -> Lauroyl-CoA + FAD | cytosol | 1.3.3.6, 1.3.99.-, 1.3.99.13 | bme:BMEII0495 or rpc:RPC_0737 or hdn:Hden_1982 | -
Octanoyl-CoA:oxygen 2-oxidoreductase | FADH2 + (2E)-Octenoyl-CoA -> Octanoyl-CoA + FAD | cytosol | 1.3.3.6, 1.3.99.-, 1.3.99.13 | bme:BMEII0495 or rpc:RPC_0737 or hdn:Hden_1982 | -
Decanoyl-CoA:(acceptor) 2,3-oxidoreductase | FADH2 + (2E)-Decenoyl-CoA -> Decanoyl-CoA + FAD | cytosol | 1.3.3.6, 1.3.99.-, 1.3.99.13 | bme:BMEII0495 or rpc:RPC_0737 or hdn:Hden_1982 | -

Genes: fnu:FN1424, bme:BMEII0495, rpc:RPC_0737, hdn:Hden_1982, bmu:Bmul_5179, ptb:DER53_04130, mct:MCR_0444, dex:HWD60_13890, mct:MCR_0091, vcp:H9L18_12190, anx:ACH33_09500, mct:MCR_0459, sld:T261_0279

Subsystem: Fatty Acid Degradation